One subsystem of Path2Models BMID000000141429, a genome-scale metabolic model of Lactobacillus reuteri (strain DSM 20016): 9 reactions and 11 genes.
The model assigns no subsystems; reactions are grouped by the KEGG pathway of their KEGG reaction, so a group may be only a fragment of its pathway. Arrows are two-way because the pipeline did not curate directions.

- D-fructofuranose 1,6-bisphosphate(4-) <=> D-glyceraldehyde 3-phosphate + glycerone phosphate in the intracellular. D-fructose-1,6-bisphosphate D-glyceraldehyde-3-phosphate-lyase (glycerone-phosphate-forming) (EC 4.1.2.13), encoded by Lreu_0238 or MetaCyc_GC7Y_243_MONOMER.
- glycerone phosphate <=> D-glyceraldehyde 3-phosphate in the intracellular. D-glyceraldehyde-3-phosphate aldose-ketose-isomerase (EC 5.3.1.1), encoded by Lreu_0171 or Lreu_0237 or MetaCyc_GC7Y_174_MONOMER or MetaCyc_GC7Y_242_MONOMER.
- D-glyceraldehyde + glycerone phosphate <=> D-fructofuranose 1-phosphate(2-) in the intracellular. D-Fructose 1-phosphate D-glyceraldehyde-3-phosphate-lyase (EC 4.1.2.13), encoded by Lreu_0238 or MetaCyc_GC7Y_243_MONOMER.
- H(+) + D-fructofuranose 1,6-bisphosphate(4-) + ADP <=> ATP + beta-D-fructofuranose 6-phosphate(2-) in the intracellular. ATP:D-fructose-6-phosphate 1-phosphotransferase (EC 2.7.1.11), no gene assigned.
- beta-D-fructofuranose 6-phosphate(2-) <=> D-mannopyranose 6-phosphate(2-) in the intracellular. D-mannose-6-phosphate aldose-ketose-isomerase (EC 5.3.1.8), encoded by Lreu_1575 or MetaCyc_GC7Y_1658_MONOMER.
- alpha-D-mannose 1-phosphate(2-) <=> D-mannopyranose 6-phosphate(2-) in the intracellular. D-mannose 6-phosphate 1,6-phosphomutase (EC 5.4.2.8), encoded by MetaCyc_GC7Y_424_MONOMER.
- H(+) + ADP + beta-D-fructofuranose 6-phosphate(2-) <=> beta-D-fructofuranose + ATP in the intracellular. ATP:D-fructose 6-phosphotransferase (EC 2.7.1.1, 2.7.1.4), encoded by MetaCyc_GC7Y_419_MONOMER.
- H2O + D-fructofuranose 1,6-bisphosphate(4-) <=> beta-D-fructofuranose 6-phosphate(2-) + phosphate in the intracellular. D-Fructose-1,6-bisphosphate 1-phosphohydrolase (EC 3.1.3.11), encoded by MetaCyc_GC7Y_228_MONOMER.
- H(+) + GTP + alpha-D-mannose 1-phosphate(2-) <=> diphosphate(3-) + GDP-alpha-D-mannose in the intracellular. GTP:alpha-D-mannose-1-phosphate guanylyltransferase (EC 2.7.7.13), no gene assigned.

Subsystem: Fructose and mannose metabolism